iM1515_updated (IdunBurgos/SteadierCom-Case-Studies): Murein Biosynthesis
Organism: an organism or community that the file does not name
15 reactions and 19 genes.
The model file names no subsystems; reactions are grouped by the subsystem or pathway that their identifiers have in BiGG, VMH, KEGG or MetaCyc, so a group may be only a fragment of its pathway.

reaction | equation | compartment | EC | gene rule | PMID
MPTG: Murein polymerizing transglycosylase | 2 Undecaprenyl-diphospho-N-acetylmuramoyl-(N-acetylglucosamine)-L-ala-D-glu-meso-2,6-diaminopimeloyl-D-ala-D-ala [cytosol] → 2 H+ [cytosol] + Two linked disacharide pentapeptide murein units (uncrosslinked, middle of chain) [periplasm] + 2 Undecaprenyl diphosphate [cytosol] | several | - | (murJ and ftsW and mtgA) or (mrcA and murJ and ftsW) or (pbpC and murJ and ftsW) or (mrcB and murJ and ftsW) | -
MPTG2: Murein polymerizing transglycosylase 2 (three linked units) | Two linked disacharide pentapeptide murein units (uncrosslinked, middle of chain) [periplasm] + Undecaprenyl-diphospho-N-acetylmuramoyl-(N-acetylglucosamine)-L-ala-D-glu-meso-2,6-diaminopimeloyl-D-ala-D-ala [cytosol] → H+ [cytosol] + Three linked disacharide pentapeptide murein units (uncrosslinked, middle of chain) [periplasm] + Undecaprenyl diphosphate [cytosol] | several | - | (mrcB and murJ and ftsW) or (murJ and ftsW and mtgA) or (mrcA and murJ and ftsW) or (pbpC and murJ and ftsW) | -
MCTP2App: Murein crosslinking transpeptidase 1A:(A2pm->D-ala) (periplasm) | Three linked disacharide pentapeptide murein units (uncrosslinked, middle of chain) → 2 D-Alanine + Three disacharide linked murein units (pentapeptide crosslinked tetrapeptide (A2pm->D-ala) tetrapeptide corsslinked tetrapeptide (A2pm->D-ala)) (middle of chain) | periplasm | - | (mrdA and ftsI and mrcA) or (mrdA and ftsI and mrcB) | -
MDDCP2pp: Murein D,D-carboxypeptidase (murein5px4px4p) (periplasm) | H2O + Three disacharide linked murein units (pentapeptide crosslinked tetrapeptide (A2pm->D-ala) tetrapeptide corsslinked tetrapeptide (A2pm->D-ala)) (middle of chain) → D-Alanine + Three disacharide linked murein units (tetrapeptide crosslinked tetrapeptide (A2pm->D-ala) & tetrapeptide corsslinked tetrapeptide (A2pm->D-ala)) (middle of chain) | periplasm | 3.4.16.4 | dacA or dacB or dacC or dacD or yfeW or ampH | -
MCTP1App: Murein crosslinking transpeptidase 1A:(A2pm->D-ala) (periplasm) | Two linked disacharide pentapeptide murein units (uncrosslinked, middle of chain) → D-Alanine + Two disacharide linked murein units, pentapeptide crosslinked tetrapeptide (A2pm->D-ala) (middle of chain) | periplasm | - | (mrdA and ftsI and mrcA) or (mrdA and ftsI and mrcB) | -
MDDCP1pp: Murein D,D-carboxypeptidase (murein5px4p) (periplasm) | H2O + Two disacharide linked murein units, pentapeptide crosslinked tetrapeptide (A2pm->D-ala) (middle of chain) → D-Alanine + Two disacharide linked murein units, tetrapeptide corsslinked tetrapeptide (A2pm->D-ala) (middle of chain) | periplasm | 3.4.16.4 | dacA or dacB or dacC or dacD or ampH or yfeW | -
MLDCP1App: Murein L,D-carboxypeptidase (murein5px4p) (periplasm) | H2O + Two disacharide linked murein units, pentapeptide crosslinked tetrapeptide (A2pm->D-ala) (middle of chain) → D-Alanyl-D-alanine + Two disacharide linked murein units, tripeptide crosslinked tetrapeptide (A2pm->D-ala) (middle of chain) | periplasm | 3.4.17.13 | ldtD or ldtA or ldtC or ldtE or ldtB | -
MCTP1Bpp: Murein crosslinking transpeptidase 1B:(A2pm->A2pm) (periplasm) | Two linked disacharide pentapeptide murein units (uncrosslinked, middle of chain) → D-Alanyl-D-alanine + Two disacharide linked murein units, pentapeptide corsslinked tripeptide (A2pm->A2pm) (middle of chain) | periplasm | - | ldtE or ldtD | -
MLDCP3App: Murein L,D-carboxypeptidase (murein5px3p) (periplasm) | H2O + Two disacharide linked murein units, pentapeptide corsslinked tripeptide (A2pm->A2pm) (middle of chain) → D-Alanyl-D-alanine + Two disacharide linked murein units, tripeptide crosslinked tripeptide (A2pm->A2pm) (middle of chain) | periplasm | 3.4.17.13 | ldtD or ldtA or ldtC or ldtE or ldtB | -
MDDCP3pp: Murein D,D-carboxypeptidase (murein5p5p) (periplasm) | H2O + Two linked disacharide pentapeptide murein units (uncrosslinked, middle of chain) → D-Alanine + Two linked disacharide pentapeptide and tetrapeptide murein units (uncrosslinked, middle of chain) | periplasm | 3.4.16.4 | dacA or dacB or dacC or dacD or yfeW or ampH | -
MDDCP4pp: Murein D,D-carboxypeptidase (murein5p4p) (periplasm) | H2O + Two linked disacharide pentapeptide and tetrapeptide murein units (uncrosslinked, middle of chain) → D-Alanine + Two linked disacharide tetrapeptide murein units (uncrosslinked, middle of chain) | periplasm | 3.4.16.4 | dacA or dacB or dacC or dacD or yfeW or ampH | -
MLDCP1Bpp: Murein L,D-carboxypeptidase (murein4p4p) (periplasm) | H2O + Two linked disacharide tetrapeptide murein units (uncrosslinked, middle of chain) → D-Alanine + Two linked disacharide tetrapeptide and tripeptide murein units (uncrosslinked, middle of chain) | periplasm | 3.4.17.13 | ldtD or ldtA or ldtC or ldtE or ldtB | -
MLDCP2Bpp: Murein L,D-carboxypeptidase (murein4p3p) (periplasm) | H2O + Two linked disacharide tetrapeptide and tripeptide murein units (uncrosslinked, middle of chain) → D-Alanine + Two linked disacharide tripeptide murein units (uncrosslinked, middle of chain) | periplasm | 3.4.17.13 | ldtC or ldtB or ldtA or ldtE or ldtD | -
MLDCP2App: Murein L,D-carboxypeptidase (murein5p5p) (periplasm) | H2O + Two linked disacharide pentapeptide murein units (uncrosslinked, middle of chain) → D-Alanyl-D-alanine + Two linked disacharide pentapeptide and tripeptide murein units (uncrosslinked, middle of chain) | periplasm | 3.4.17.13 | ldtC or ldtE or ldtB or ldtD or ldtA | -
MDDCP5pp: Murein D,D-carboxypeptidase (murein5p3p) (periplasm) | H2O + Two linked disacharide pentapeptide and tripeptide murein units (uncrosslinked, middle of chain) → D-Alanine + Two linked disacharide tetrapeptide and tripeptide murein units (uncrosslinked, middle of chain) | periplasm | 3.4.16.4 | dacA or dacB or dacC or dacD or yfeW or ampH | -